Nitrogen metabolism in an organism or community that the file does not name
Subsystem of 31753 (SBRG/Pseudomonas_putida_GEMs), a genome-scale metabolic model of an organism or community that the file does not name. It holds 14 reactions and 14 genes.
The model file names no subsystems; reactions are grouped by the subsystem or pathway that their identifiers have in BiGG, VMH, KEGG or MetaCyc, so a group may be only a fragment of its pathway.

- Agmatine + H2O => N-Carbamoylputrescine + H+ + Ammonium in the cytosol. agmatine deaminase (EC 3.5.3.12), encoded by 31800_02347 or 12633_00289.
- N-Carbamoylputrescine + 2 H2O + 2 H+ => Bicarbonate + Ammonium + Putrescine in the cytosol. N carbamoylputrescine amidohydrolase (EC 3.5.1.53), encoded by PP_5340. MetaNetX MNXR96483.
- Cyanate + H+ + Bicarbonate => Carbamate + CO2 in the cytosol. Cyanate lyase, encoded by 12633_01687.
- Allantoin + H2O => Allantoate + H+ in the cytosol. allantoinase (EC 3.5.2.5), encoded by PP_4286. MetaNetX MNXR95772.
- ATP + CO2 + Ammonium <=> ADP + Carbamoyl phosphate + 2 H+ in the cytosol. Carbamate kinase (EC 2.7.2.2), encoded by 12633_01021.
- CO2 + H2O <=> Carbonic acid in the cytosol. carboxylic acid dissociation (EC 4.2.1.1), encoded by PP_0100. MetaNetX MNXR100483.
- NADH + 2 Nitric oxide + 2 O2 => H+ + NAD+ + 2 Nitrate in the cytosol. nitric oxide dioxygenase (EC 1.14.12.17), encoded by PP_0808.
- H+ + NADH + Nitrate => H2O + NAD+ + Nitrite in the cytosol. nitrate reductase NADH (EC 1.7.1.1), encoded by PP_1703. MetaNetX MNXR101965.
- NADPH + 2 Nitric oxide + 2 O2 => H+ + NADP+ + 2 Nitrate in the cytosol. nitric oxide dioxygenase (EC 1.14.12.17), encoded by PP_0808.
- H2O + 2 H+ + (-)-Ureidoglycolate => CO2 + Glyoxylate + 2 Ammonium in the cytosol. Ureidoglycolate hydrolase (EC 3.5.3.19), encoded by PP_4288.
- H2O + O2 + Tyramine => 4-Hydroxyphenylacetaldehyde + Hydrogen peroxide + Ammonium in the compartment p. Tyramine:oxygen oxidoreductase(deaminating)(flavin-containing) (periplasm) (EC 1.4.3.21, 1.4.3.22, 1.4.3.4), encoded by tynA [b1386].
- Formamide + H2O => Formate + H+ + Ammonium in the cytosol. Formamidase (EC 3.5.1.49), encoded by 31800_02109. Rhea http://identifiers.org/rhea/21948, http://identifiers.org/rhea/21949.
- L-Glutamate + H2O + NAD+ => 2-Oxoglutarate + 2 H+ + NADH + Ammonia in the cytosol. Glutamate dehydrogenase (NAD) (EC 1.4.1.2, 1.4.1.3, 1.4.1.4), encoded by 12633_01586. Rhea http://identifiers.org/rhea/15133, http://identifiers.org/rhea/15134.
- 2-Oxoglutarate + L-Glutamine + H+ + NADPH => 2 L-Glutamate + NADP+ in the chloroplast. Glutamate synthase (NADPH) (EC 1.4.1.13), encoded by 12633_04367. Rhea http://identifiers.org/rhea/15501, http://identifiers.org/rhea/15502.